2-Acyl-sn-glycero-3-phosphoglycerol (N-C16:0) metabolism (SMP0700250)

Organism: Vibrio fluvialis PG41
Category: Metabolite Pathway / Metabolic
Propagated by homology from SMP0653536

Description
The metabolism of 1-Acyl-sn-glycero-3-phosphoethanolamine compounds represents a tightly coordinated sequence of biosynthetic and degradative processes that connect lipid metabolism with central carbon pathways such as glycolysis. The pathway typically begins with the formation of glycerol 3-phosphate, generated through the NADPH-dependent reduction of dihydroxyacetone phosphate (DHAP) by glycerol-3-phosphate dehydrogenase, linking the lipid pathway to glycolytic intermediates. This glycerol 3-phosphate then serves as a foundational scaffold for phospholipid biosynthesis. In the first acylation step, glycerol-3-phosphate acyltransferase transfers an acyl group from a corresponding acyl-CoA (such as lauroyl-, myristoyl-, or palmitoyl-CoA) to the sn-1 position, producing a lysophosphatidic acid (LysoPA) species. A second acyl chain, typically unsaturated, is added at the sn-2 position by 1-acylglycerol-3-phosphate O-acyltransferase, forming a fully acylated phosphatidic acid (PA). This PA is then activated by CDP-diglyceride synthetase using cytidine triphosphate (CTP) to yield CDP-diacylglycerol (CDP-DG), a key intermediate in the biosynthesis of phospholipids. Through the action of phosphatidylserine synthase, L-serine is incorporated to form phosphatidylserine (PS), which is subsequently decarboxylated by phosphatidylserine decarboxylase to produce phosphatidylethanolamine (PE). This PE can then undergo N-acylation of its ethanolamine headgroup, catalyzed by phospholipase A1, which transfers an additional acyl group (often saturated) from an acyl-CoA to form 1-Acyl-sn-glycero-3-phosphoethanolamine (N-acyl-PE). At this point, the N-acyl-PE molecule may function as a membrane-associated signaling or structural lipid. However, it can also be routed back into central metabolism. Glycerophosphoryl diester phosphodiesterase hydrolyzes the compound to yield 1-acyl-sn-glycerol 3-phosphate, ethanolamine, and a proton. The liberated ethanolamine is further catabolized by ethanolamine ammonia-lyase, which converts it into acetaldehyde and ammonia. Acetaldehyde is then oxidized by acetaldehyde dehydrogenase in the presence of NAD⁺ and Coenzyme A to form acetyl-CoA, a core metabolic intermediate that feeds directly into the TCA cycle or glycolysis via the acetyl-CoA.